Lactobacillus amylophilus DSM 20533 = JCM 1125 (Tjmoutinho/Lactobacillus): Fatty acid elongation
Organism: Amylolactobacillus amylophilus DSM 20533 = JCM 1125
6 reactions and 1 gene.
The model file names no subsystems; reactions are grouped by the subsystem or pathway that their identifiers have in BiGG, VMH, KEGG or MetaCyc, so a group may be only a fragment of its pathway.

1. Hexanoyl-CoA:acetyl-CoA C-acyltransferase (rxn03248_c), EC 2.3.1.16
   Acetyl-CoA + Hexanoyl-CoA <-> CoA + 3-Oxooctanoyl-CoA  (cytosol)
   Genes: 1423721_._4_._peg_._295

2. Octanoyl-CoA:acetyl-CoA C-acyltransferase (rxn02680_c), EC 2.3.1.16
   Acetyl-CoA + Octanoyl-CoA <-> CoA + 3-Oxodecanoyl-CoA  (cytosol)
   Genes: 1423721_._4_._peg_._295

3. myristoyl-CoA:acetylCoA C-myristoyltransferase (rxn02804_c), EC 2.3.1.155, 2.3.1.16
   Acetyl-CoA + Myristoyl-CoA <-> CoA + 3-Oxopalmitoyl-CoA  (cytosol)
   Genes: 1423721_._4_._peg_._295

4. Decanoyl-CoA:acetyl-CoA C-acyltransferase (rxn03243_c), EC 2.3.1.16
   Acetyl-CoA + Decanoyl-CoA <-> CoA + 3-Oxododecanoyl-CoA  (cytosol)
   Genes: 1423721_._4_._peg_._295

5. butanoyl-CoA:acetyl-CoA C-butanoyltransferase (rxn00874_c), EC 2.3.1.16, 2.3.1.9
   Acetyl-CoA + Butyryl-CoA <-> CoA + 3-Oxohexanoyl-CoA  (cytosol)
   Genes: 1423721_._4_._peg_._295 or 1423721_._4_._peg_._295

6. Lauroyl-CoA:acetyl-CoA C-acyltransferase (rxn06510_c), EC 2.3.1.16
   Acetyl-CoA + Lauroyl-CoA <-> CoA + 3-Oxotetradecanoyl-CoA  (cytosol)
   Genes: 1423721_._4_._peg_._295